A KEGG organism pathway
Organism: Bartonella ancashensis (Prokaryotes > Bacteria > Alphaproteobacteria > Bartonella)
Genes are placed on KEGG's reference pathway by orthology. The organism may not use every step.

Reaction sequence 1:
1) L-Aspartate => 4-Phospho-L-aspartate. ATP + L-Aspartate <=> ADP + 4-Phospho-L-aspartate (R00480, EC 2.7.2.4). Catalysed by aspartate kinase: PU02_1281.
2) 4-Phospho-L-aspartate => L-Aspartate 4-semialdehyde. L-Aspartate 4-semialdehyde + Orthophosphate + NADP+ <=> 4-Phospho-L-aspartate + NADPH + H+ (R02291, EC 1.2.1.11). Catalysed by aspartate-semialdehyde dehydrogenase: PU02_0113.
3) L-Aspartate 4-semialdehyde => (2S,4S)-4-Hydroxy-2,3,4,5-tetrahydrodipicolinate. L-Aspartate 4-semialdehyde + Pyruvate <=> (2S,4S)-4-Hydroxy-2,3,4,5-tetrahydrodipicolinate + H2O (R10147, EC 4.3.3.7). Catalysed by 4-hydroxy-tetrahydrodipicolinate synthase: PU02_1194.
4) (2S,4S)-4-Hydroxy-2,3,4,5-tetrahydrodipicolinate => 2,3,4,5-Tetrahydrodipicolinate. 2,3,4,5-Tetrahydrodipicolinate + NAD+ + H2O <=> (2S,4S)-4-Hydroxy-2,3,4,5-tetrahydrodipicolinate + NADH + H+ (R04198, EC 1.17.1.8). Catalysed by 4-hydroxy-tetrahydrodipicolinate reductase: PU02_0712. Alternatively: 2,3,4,5-Tetrahydrodipicolinate + NADP+ + H2O <=> (2S,4S)-4-Hydroxy-2,3,4,5-tetrahydrodipicolinate + NADPH + H+ (R04199, EC 1.17.1.8). Catalysed by 4-hydroxy-tetrahydrodipicolinate reductase: PU02_0712.
5) 2,3,4,5-Tetrahydrodipicolinate => N-Succinyl-2-L-amino-6-oxoheptanedioate. Succinyl-CoA + 2,3,4,5-Tetrahydrodipicolinate + H2O <=> CoA + N-Succinyl-2-L-amino-6-oxoheptanedioate (R04365, EC 2.3.1.117). Catalysed by 2,3,4,5-tetrahydropyridine-2,6-dicarboxylate N-succinyltransferase: PU02_0513.
6) N-Succinyl-2-L-amino-6-oxoheptanedioate => N-Succinyl-LL-2,6-diaminoheptanedioate. N-Succinyl-LL-2,6-diaminoheptanedioate + 2-Oxoglutarate <=> N-Succinyl-2-L-amino-6-oxoheptanedioate + L-Glutamate (R04475, EC 2.6.1.17). Catalysed by acetylornithine/N-succinyldiaminopimelate aminotransferase: PU02_0548.
7) N-Succinyl-LL-2,6-diaminoheptanedioate => LL-2,6-Diaminoheptanedioate. N-Succinyl-LL-2,6-diaminoheptanedioate + H2O <=> Succinate + LL-2,6-Diaminoheptanedioate (R02734, EC 3.5.1.18). Catalysed by succinyl-diaminopimelate desuccinylase: PU02_0499.
8) LL-2,6-Diaminoheptanedioate <=> meso-2,6-Diaminoheptanedioate (R02735, EC 5.1.1.7). Catalysed by diaminopimelate epimerase: PU02_0439.
9) meso-2,6-Diaminoheptanedioate => L-Lysine. meso-2,6-Diaminoheptanedioate <=> L-Lysine + CO2 (R00451, EC 4.1.1.20). Catalysed by diaminopimelate decarboxylase: PU02_0404.

Reaction sequence 2:
1) L-Glutamate => N-Acetyl-L-glutamate. Acetyl-CoA + L-Glutamate <=> CoA + N-Acetyl-L-glutamate (R00259, EC 2.3.1.1). Catalysed by glutamate N-acetyltransferase / amino-acid N-acetyltransferase: PU02_1288.
2) N-Acetyl-L-glutamate => N-Acetyl-L-glutamate 5-phosphate. ATP + N-Acetyl-L-glutamate <=> ADP + N-Acetyl-L-glutamate 5-phosphate (R02649, EC 2.7.2.8). Catalysed by acetylglutamate kinase: PU02_0509.
3) N-Acetyl-L-glutamate 5-phosphate => N-Acetyl-L-glutamate 5-semialdehyde. N-Acetyl-L-glutamate 5-semialdehyde + Orthophosphate + NADP+ <=> N-Acetyl-L-glutamate 5-phosphate + NADPH + H+ (R03443, EC 1.2.1.38). Catalysed by N-acetyl-gamma-glutamyl-phosphate reductase: PU02_1043.
4) N-Acetyl-L-glutamate 5-semialdehyde => N-Acetylornithine. N-Acetylornithine + 2-Oxoglutarate <=> N-Acetyl-L-glutamate 5-semialdehyde + L-Glutamate (R02283, EC 2.6.1.11). Catalysed by acetylornithine/N-succinyldiaminopimelate aminotransferase: PU02_0548.
5) N-Acetylornithine => L-Ornithine. N-Acetylornithine + L-Glutamate <=> L-Ornithine + N-Acetyl-L-glutamate (R02282, EC 2.3.1.35). Catalysed by glutamate N-acetyltransferase / amino-acid N-acetyltransferase: PU02_1288.

Reaction sequence 3:
1) D-Fructose 6-phosphate + D-Glyceraldehyde 3-phosphate <=> D-Erythrose 4-phosphate + D-Xylulose 5-phosphate (R01067, EC 2.2.1.1). Catalysed by transketolase: PU02_0324.
2) D-Erythrose 4-phosphate + D-Fructose 6-phosphate <=> Sedoheptulose 7-phosphate + D-Glyceraldehyde 3-phosphate. Sedoheptulose 7-phosphate + D-Glyceraldehyde 3-phosphate <=> D-Erythrose 4-phosphate + D-Fructose 6-phosphate (R08575, EC 2.2.1.2). Catalysed by transaldolase: PU02_0350.
3) Sedoheptulose 7-phosphate + D-Glyceraldehyde 3-phosphate <=> D-Ribose 5-phosphate + D-Xylulose 5-phosphate (R01641, EC 2.2.1.1). Catalysed by transketolase: PU02_0324.
4) D-Xylulose 5-phosphate <=> D-Ribulose 5-phosphate. D-Ribulose 5-phosphate <=> D-Xylulose 5-phosphate (R01529, EC 5.1.3.1). Catalysed by ribulose-phosphate 3-epimerase: PU02_0931.
5) D-Ribulose 5-phosphate <=> D-Ribose 5-phosphate. D-Ribose 5-phosphate <=> D-Ribulose 5-phosphate (R01056, EC 5.3.1.6). Catalysed by ribose 5-phosphate isomerase A: PU02_1066.

Reaction sequence 4:
1) Oxaloacetate + Acetyl-CoA => Citrate. Citrate + CoA <=> Acetyl-CoA + H2O + Oxaloacetate (R00351, EC 2.3.3.1). Catalysed by citrate synthase: PU02_1069.
2) Citrate => Isocitrate. Citrate <=> cis-Aconitate + H2O (R01325, EC 4.2.1.3). Catalysed by aconitate hydratase: PU02_0556. Then: Isocitrate <=> cis-Aconitate + H2O (R01900, EC 4.2.1.3). Catalysed by aconitate hydratase: PU02_0556. Alternatively: Citrate <=> Isocitrate (R01324, EC 4.2.1.3). Catalysed by aconitate hydratase: PU02_0556.
3) Isocitrate => 2-Oxoglutarate. Isocitrate + NADP+ <=> Oxalosuccinate + NADPH + H+ (R01899, EC 1.1.1.42). Catalysed by isocitrate dehydrogenase: PU02_0904. Then: Oxalosuccinate <=> 2-Oxoglutarate + CO2 (R00268, EC 1.1.1.42). Catalysed by isocitrate dehydrogenase: PU02_0904. Alternatively: Isocitrate + NADP+ <=> 2-Oxoglutarate + CO2 + NADPH + H+ (R00267, EC 1.1.1.42). Catalysed by isocitrate dehydrogenase: PU02_0904.

Reaction sequence 5:
1) L-Glutamate => L-Glutamyl 5-phosphate. ATP + L-Glutamate <=> ADP + L-Glutamyl 5-phosphate (R00239, EC 2.7.2.11). Catalysed by glutamate 5-kinase: PU02_1333.
2) L-Glutamyl 5-phosphate => L-Glutamate 5-semialdehyde. L-Glutamate 5-semialdehyde + Orthophosphate + NADP+ <=> L-Glutamyl 5-phosphate + NADPH + H+ (R03313, EC 1.2.1.41). Catalysed by glutamate-5-semialdehyde dehydrogenase: PU02_1332.
3) L-Glutamate 5-semialdehyde => (S)-1-Pyrroline-5-carboxylate. L-Glutamate 5-semialdehyde <=> (S)-1-Pyrroline-5-carboxylate + H2O (R03314). Non-enzymatic.
4) (S)-1-Pyrroline-5-carboxylate => L-Proline. L-Proline + NADP+ <=> (S)-1-Pyrroline-5-carboxylate + NADPH + H+ (R01251, EC 1.5.1.2). Catalysed by pyrroline-5-carboxylate reductase: PU02_0723.

Reaction sequence 6:
1) Carbamoyl phosphate + L-Ornithine => L-Citrulline. Carbamoyl phosphate + L-Ornithine <=> Orthophosphate + L-Citrulline (R01398, EC 2.1.3.3). Catalysed by ornithine carbamoyltransferase: PU02_0547.
2) L-Citrulline + L-Aspartate => N-(L-Arginino)succinate. ATP + L-Citrulline + L-Aspartate <=> AMP + Diphosphate + N-(L-Arginino)succinate (R01954, EC 6.3.4.5). Catalysed by argininosuccinate synthase: PU02_0473.
3) N-(L-Arginino)succinate => L-Arginine + Fumarate. N-(L-Arginino)succinate <=> Fumarate + L-Arginine (R01086, EC 4.3.2.1). Catalysed by argininosuccinate lyase: PU02_0406.

Reaction sequence 7 (genes listed for only part of it):
1) Pyruvate => (S)-2-Acetolactate. Reaction R00226. No gene is listed for this step.
2) (S)-2-Acetolactate <=> 3-Hydroxy-3-methyl-2-oxobutanoic acid (R05071, EC 1.1.1.86). Catalysed by ketol-acid reductoisomerase: PU02_0837.
3) 3-Hydroxy-3-methyl-2-oxobutanoic acid => (R)-2,3-Dihydroxy-3-methylbutanoate. (R)-2,3-Dihydroxy-3-methylbutanoate + NADP+ <=> 3-Hydroxy-3-methyl-2-oxobutanoic acid + NADPH + H+ (R04440, EC 1.1.1.86). Catalysed by ketol-acid reductoisomerase: PU02_0837.
  Alternative to steps 2-3: (S)-2-Acetolactate => (R)-2,3-Dihydroxy-3-methylbutanoate. (R)-2,3-Dihydroxy-3-methylbutanoate + NADP+ <=> (S)-2-Acetolactate + NADPH + H+ (R04439, EC 1.1.1.86). Catalysed by ketol-acid reductoisomerase: PU02_0837.
4) (R)-2,3-Dihydroxy-3-methylbutanoate => 3-Methyl-2-oxobutanoic acid. Reaction R04441. No gene is listed for this step.
5) 3-Methyl-2-oxobutanoic acid <=> L-Valine. L-Valine + 2-Oxoglutarate <=> 3-Methyl-2-oxobutanoic acid + L-Glutamate (R01214, EC 2.6.1.42). Catalysed by branched-chain amino acid aminotransferase: PU02_0906.
6) New starting compound: 2-Oxobutanoate => (S)-2-Aceto-2-hydroxybutanoate. Reaction R08648. No gene is listed for this step.
7) (S)-2-Aceto-2-hydroxybutanoate <=> (R)-3-Hydroxy-3-methyl-2-oxopentanoate (R05069, EC 1.1.1.86). Catalysed by ketol-acid reductoisomerase: PU02_0837.
8) (R)-3-Hydroxy-3-methyl-2-oxopentanoate => (R)-2,3-Dihydroxy-3-methylpentanoate. (R)-2,3-Dihydroxy-3-methylpentanoate + NADP+ <=> (R)-3-Hydroxy-3-methyl-2-oxopentanoate + NADPH + H+ (R05068, EC 1.1.1.86). Catalysed by ketol-acid reductoisomerase: PU02_0837.
9) (R)-2,3-Dihydroxy-3-methylpentanoate => (S)-3-Methyl-2-oxopentanoic acid. Reaction R05070. No gene is listed for this step.
10) (S)-3-Methyl-2-oxopentanoic acid <=> L-Isoleucine. L-Isoleucine + 2-Oxoglutarate <=> (S)-3-Methyl-2-oxopentanoic acid + L-Glutamate (R02199, EC 2.6.1.42). Catalysed by branched-chain amino acid aminotransferase: PU02_0906.

Reaction sequence 8 (genes listed for only part of it):
1) Glycerone phosphate <=> D-Glyceraldehyde 3-phosphate. D-Glyceraldehyde 3-phosphate <=> Glycerone phosphate (R01015, EC 5.3.1.1). Catalysed by triosephosphate isomerase (TIM): PU02_1131.
2) D-Glyceraldehyde 3-phosphate <=> 3-Phospho-D-glyceroyl phosphate. D-Glyceraldehyde 3-phosphate + Orthophosphate + NAD+ <=> 3-Phospho-D-glyceroyl phosphate + NADH + H+ (R01061, EC 1.2.1.12). Catalysed by glyceraldehyde 3-phosphate dehydrogenase (phosphorylating): PU02_0323.
3) 3-Phospho-D-glyceroyl phosphate <=> 3-Phospho-D-glycerate. ATP + 3-Phospho-D-glycerate <=> ADP + 3-Phospho-D-glyceroyl phosphate (R01512, EC 2.7.2.3). Catalysed by phosphoglycerate kinase: PU02_0322.
4) 3-Phospho-D-glycerate <=> 2-Phospho-D-glycerate. 2-Phospho-D-glycerate <=> 3-Phospho-D-glycerate (R01518, EC 5.4.2.11). Catalysed by 2,3-bisphosphoglycerate-dependent phosphoglycerate mutase: PU02_0711.
5) 2-Phospho-D-glycerate <=> Phosphoenolpyruvate. 2-Phospho-D-glycerate <=> Phosphoenolpyruvate + H2O (R00658, EC 4.2.1.11). Catalysed by enolase 1/2/3: PU02_1127.
6) Phosphoenolpyruvate => Pyruvate. Reaction R00200. No gene is listed for this step.

Further reactions:
  L-Methionine => S-Adenosyl-L-methionine. Orthophosphate + Diphosphate + S-Adenosyl-L-methionine <=> ATP + L-Methionine + H2O (R00177, EC 2.5.1.6). Catalysed by S-adenosylmethionine synthetase: PU02_0586.
  D-Fructose 1,6-bisphosphate <=> D-Glyceraldehyde 3-phosphate. D-Fructose 1,6-bisphosphate <=> Glycerone phosphate + D-Glyceraldehyde 3-phosphate (R01068, EC 4.1.2.13). Catalysed by fructose-bisphosphate aldolase, class I: PU02_0321.
  3-Phosphonooxypyruvate <=> O-Phospho-L-serine. O-Phospho-L-serine + 2-Oxoglutarate <=> 3-Phosphonooxypyruvate + L-Glutamate (R04173, EC 2.6.1.52). Catalysed by phosphoserine aminotransferase: PU02_0027.
  Phenylpyruvate => L-Phenylalanine. L-Phenylalanine + 2-Oxoglutarate <=> Phenylpyruvate + L-Glutamate (R00694, EC 2.6.1.1). Catalysed by aspartate aminotransferase: PU02_0780.
  3-(4-Hydroxyphenyl)pyruvate => L-Tyrosine. L-Tyrosine + 2-Oxoglutarate <=> 3-(4-Hydroxyphenyl)pyruvate + L-Glutamate (R00734, EC 2.6.1.1). Catalysed by aspartate aminotransferase: PU02_0780.
  D-Ribose 5-phosphate => 5-Phospho-alpha-D-ribose 1-diphosphate. ATP + D-Ribose 5-phosphate <=> AMP + 5-Phospho-alpha-D-ribose 1-diphosphate (R01049, EC 2.7.6.1). Catalysed by ribose-phosphate pyrophosphokinase: PU02_0762.
  L-Aspartate <=> Oxaloacetate. L-Aspartate + 2-Oxoglutarate <=> Oxaloacetate + L-Glutamate (R00355, EC 2.6.1.1). Catalysed by aspartate aminotransferase: PU02_0780.
  L-Glutamate => L-Glutamine. ATP + L-Glutamate + Ammonia <=> ADP + Orthophosphate + L-Glutamine (R00253, EC 6.3.1.2). Catalysed by glutamine synthetase: PU02_0017, PU02_0894.
  Glycine <=> L-Serine. 5,10-Methylenetetrahydrofolate + Glycine + H2O <=> Tetrahydrofolate + L-Serine (R00945, EC 2.1.2.1). Catalysed by glycine hydroxymethyltransferase: PU02_1042.
  L-Serine => Pyruvate. L-Serine <=> Pyruvate + Ammonia (R00220, EC 4.3.1.17). Catalysed by L-serine dehydratase: PU02_1093.
  (S)-1-Pyrroline-5-carboxylate => L-Proline. L-Proline + NAD+ <=> (S)-1-Pyrroline-5-carboxylate + NADH + H+ (R01248, EC 1.5.1.2). Catalysed by pyrroline-5-carboxylate reductase: PU02_0723.
  L-Leucine <=> 4-Methyl-2-oxopentanoate. L-Leucine + 2-Oxoglutarate <=> 4-Methyl-2-oxopentanoate + L-Glutamate (R01090, EC 2.6.1.42). Catalysed by branched-chain amino acid aminotransferase: PU02_0906.

Name of this pathway: Biosynthesis of amino acids - Bartonella ancashensis
KEGG pathway banc01230
Class: Pathway map

This map presents a modular architecture of the biosynthesis pathways of twenty amino acids, which may be viewed as consisting of the core part and its extensions. The core part is the KEGG module for conversion of three-carbon compounds from glyceraldehyde-3P to pyruvate, together with the pathways around serine and glycine. This KEGG module is the most conserved one in the KEGG MODULE database and is found in almost all the completely sequenced genomes. The extensions are the pathways containing the reaction modules RM001, RM033, RM032, and RM002 for biosynthesis of branched-chain amino acids (left) and basic amino acids (bottom), and the pathways for biosynthesis of histidine and aromatic amino acids (top right). It is interesting to note that the so-called essential amino acids that cannot be synthesized in human and other organisms generally appear in these extensions. Furthermore, the bottom extension of basic amino acids appears to be most divergent containing multiple pathways for lysine biosynthesis and multiple gene sets for arginine biosynthesis.

Modules complete in this genome:
  Ornithine biosynthesis, glutamate => ornithine (M00028)
  Citrate cycle, first carbon oxidation, oxaloacetate => 2-oxoglutarate (M00010)
  PRPP biosynthesis, ribose-5P => PRPP (M00005)
  Pentose phosphate pathway, non-oxidative phase, fructose-6P => ribose-5P (M00007)
  Proline biosynthesis, glutamate => proline (M00015)
  Lysine biosynthesis, succinyl-DAP pathway, aspartate => lysine (M00016)
  Arginine biosynthesis, ornithine => arginine (M00844)
